Path2Models BMID000000142115: Biotin metabolism
Organism: Pseudomonas stutzeri CCUG 29243
17 reactions and 14 genes.
The model assigns no subsystems; reactions are grouped by the KEGG pathway of their KEGG reaction, so a group may be only a fragment of its pathway. Arrows are two-way because the pipeline did not curate directions.

reaction | equation | compartment | EC | gene rule | PMID
Biotinyl-5'-AMP:apo-[carboxylase] ligase (AMP-forming) | H(+) + AMP + Holo-[carboxylase] <=> biotinyl-5'-AMP + Apo-[carboxylase] | intracellular | 6.3.4.10, 6.3.4.11, 6.3.4.15, 6.3.4.9 | A458_18175 | -
biotin:CoA ligase (AMP-forming) | H(+) + ATP + biotin <=> diphosphate(3-) + biotinyl-5'-AMP | intracellular | 6.2.1.11, 6.3.4.10, 6.3.4.11, 6.3.4.15, 6.3.4.9 | A458_18175 | -
7,8-Diaminononanoate:carbon-dioxide cyclo-ligase | 3 H(+) + dethiobiotin(1-) + ADP + phosphate <=> 7,8-diaminononanoate cation + CO(2) + ATP | intracellular | 6.3.3.3 | A458_02155 | -
6-Carboxyhexanoyl-CoA:L-alanine C-carboxyhexanoyltransferase (decarboxylating) | H(+) + L-alanine zwitterion + pimeloyl-CoA(5-) <=> 8-amino-7-oxononanoic acid zwitterion + CoA + CO(2) | intracellular | 2.3.1.47 | A458_02140 | -
S-Adenosyl-L-methionine:8-amino-7-oxononanoate aminotransferase | 8-amino-7-oxononanoic acid zwitterion + S-adenosyl-L-methionine <=> 7,8-diaminononanoate cation + S-adenosyl-4-methylthio-2-oxobutanoate | intracellular | 2.6.1.62 | A458_01585 | -
RXN-11484.c | 8-amino-7-oxononanoic acid zwitterion + CO(2) + holo-[acyl-carrier protein] <=> Pimelyl-[acyl-carrier protein] + L-alanine zwitterion | intracellular | 2.3.1.47 | A458_02140 | -
pimelyl-[acyl-carrier protein] methyl ester hydrolase | Pimelyl-[acyl-carrier protein] + methanol <=> Pimelyl-[acyl-carrier protein] methyl ester + H2O | intracellular | 3.1.1.85 | A458_02145 | -
pimelyl-[acyl-carrier protein]-methyl-ester:NADP+ oxidoreductase | H(+) + NADPH + Enoylpimeloyl-[acp] methyl ester <=> Pimelyl-[acyl-carrier protein] methyl ester + NADP(+) | intracellular | 1.3.1.10 | A458_09475 | -
3-hydroxyglutaryl-[acp]-methyl-ester:NADP+ oxidoreductase | H(+) + NADPH + 3-Ketoglutaryl-[acp] methyl ester <=> NADP(+) + 3-Hydroxyglutaryl-[acp] methyl ester | intracellular | 1.1.1.100 | A458_04925 or A458_10800 or A458_13865 | -
3-hydroxyglutaryl-[acp]-methyl-ester hydro-lyase | H2O + Enoylglutaryl-[acp] methyl ester <=> 3-Hydroxyglutaryl-[acp] methyl ester | intracellular | 4.2.1.59 | A458_08310 | -
glutaryl-[acp]-methyl-ester:NADP+ oxidoreductase | H(+) + NADPH + Enoylglutaryl-[acp] methyl ester <=> NADP(+) + Glutaryl-[acp] methyl ester | intracellular | 1.3.1.10 | A458_09475 | -
glutaryl-[acp]-methyl-ester:malonyl-[acyl-carrier protein] C-acyltransferase (decarboxylating) | CO(2) + holo-[acyl-carrier protein] + 3-Ketopimeloyl-[acp] methyl ester <=> carboxyacetyl-[acyl-carrier protein] + Glutaryl-[acp] methyl ester | intracellular | 2.3.1.179, 2.3.1.41 | A458_11380 or A458_13855 | -
S-adenosyl-L-methionine:malonyl-CoA O-methyltransferase | H(+) + S-adenosyl-L-homocysteine + Malonyl-[acp] methyl ester <=> S-adenosyl-L-methionine + carboxyacetyl-[acyl-carrier protein] | intracellular | 2.1.1.197 | A458_02150 | -
dethiobiotin:sulfur sulfurtransferase | 2 H(+) + dethiobiotin(1-) + 2 S-adenosyl-L-methionine + 2 e(-) + a sulfur acceptor <=> biotin + 2 5'-deoxyadenosine + 2 L-methionine zwitterion | intracellular | 2.8.1.6 | A458_02135 | -
malonyl-[acyl-carrier protein]-methyl-ester:malonyl-[acyl-carrier protein] C-acyltransferase | CO(2) + holo-[acyl-carrier protein] + 3-Ketoglutaryl-[acp] methyl ester <=> carboxyacetyl-[acyl-carrier protein] + Malonyl-[acp] methyl ester | intracellular | 2.3.1.179, 2.3.1.41 | A458_11380 or A458_13855 | -
3-hydroxypimeloyl-[acp]-methyl-ester:NADP+ oxidoreductase | H(+) + NADPH + 3-Ketopimeloyl-[acp] methyl ester <=> NADP(+) + 3-Hydroxypimeloyl-[acp] methyl ester | intracellular | 1.1.1.100 | A458_04925 or A458_10800 or A458_13865 | -
3-hydroxypimeloyl-[acp]-methyl-ester hydro-lyase | H2O + Enoylpimeloyl-[acp] methyl ester <=> 3-Hydroxypimeloyl-[acp] methyl ester | intracellular | 4.2.1.59 | A458_08310 | -